180_genome (pavan-kumar-s/community_modelling): even iso-branched-chain fatty acid biosynthesis
Organism: an organism or community that the file does not name
52 reactions and 8 genes.

1. L-Leucine:2-oxoglutarate aminotransferase, EC 2.6.1.42
   2-Oxoglutarate + L-Leucine ⇌ L-Glutamate + 4MOP  (cytosol)
   Genes: NODE_1_1031258_1030212

2. L-Valine:2-oxoglutarate aminotransferase, EC 2.6.1.42
   2-Oxoglutarate + L-Valine ⇌ L-Glutamate + 3-Methyl-2-oxobutanoate  (cytosol)
   Genes: NODE_1_1031258_1030212

3. L-Isoleucine:2-oxoglutarate aminotransferase, EC 2.6.1.42
   2-Oxoglutarate + L-Isoleucine ⇌ L-Glutamate + 3MOP  (cytosol)
   Genes: NODE_1_1031258_1030212

4. (S)-3-methyl-2-oxopentanoate:NAD+ 2-oxidoreductase (CoA-methylbutanoylating), EC 1.2.1.25
   NAD + CoA + 3MOP → CO2 + NADH + 2-Methylbutyryl-CoA  (cytosol)
   Genes: NODE_2_60617_59652 and NODE_2_58036_56651

5. 3-methyl-2-oxobutanoate:NAD+ oxidoreductase (CoA-mehtylpropanoylating), EC 1.2.1.25
   NAD + CoA + 3-Methyl-2-oxobutanoate → CO2 + NADH + Isobutyryl-CoA  (cytosol)
   Genes: NODE_2_60617_59652 and NODE_2_58036_56651

6. 4-methyl-2-oxopentanoate:NAD+ oxidoreductase (CoA-mehtylpropanoylating), EC 1.2.1.25
   NAD + CoA + 4MOP → CO2 + NADH + Isovaleryl-CoA  (cytosol)
   Genes: NODE_2_60617_59652 and NODE_2_58036_56651

7. Dodecanoyl-[acyl-carrier protein]:malonyl-CoA C-acyltransferase(decarboxylating, oxoacyl- and enoyl-reducing), EC 1.3.1.9
   H+ + NADH + (2E)-Dodecenoyl-[acp] → NAD + Dodecanoyl-ACP  (cytosol)
   Genes: NODE_1_1959198_1960124 or NODE_1_787813_786908

8. dodecanoyl-[acyl-carrier-protein]:malonyl-[acyl-carrier-protein] C-acyltransferase (decarboxylating), EC 2.3.1.179, 2.3.1.41
   H+ + Dodecanoyl-ACP + Malonyl-acyl-carrierprotein- → CO2 + 3-oxotetradecanoyl-acp + ACP  (cytosol)
   Genes: NODE_1_1959198_1960124 or NODE_1_787813_786908 or NODE_1_789092_788139

9. Dodecanoyl-[acyl-carrier-protein] hydrolase, EC 3.1.2.21
   H2O + Dodecanoyl-ACP → H+ + ACP + ddca  (cytosol)
   Genes: NODE_1_920114_917949

10. (3R)-3-Hydroxybutanoyl-[acyl-carrier-protein] hydro-lyase, EC 4.2.1.59, 4.2.1.58, 4.2.1.60, 4.2.1.61
   (R)-3-Hydroxybutanoyl-[acyl-carrier protein] → H2O + But-2-enoyl-[acyl-carrier protein]  (cytosol)

11. Butyryl-[acyl-carrier protein]:malonyl-CoA C-acyltransferase(decarboxylating, oxoacyl- and enoyl-reducing), EC 1.3.1.9
   H+ + NADH + But-2-enoyl-[acyl-carrier protein] → NAD + Butyryl-ACP  (cytosol)
   Genes: NODE_1_1959198_1960124 or NODE_1_787813_786908

12. butyryl-[acyl-carrier protein]:malonyl-[acyl-carrier-protein] C-acyltransferase (decarboxylating), EC 2.3.1.179, 2.3.1.41
   H+ + Butyryl-ACP + Malonyl-acyl-carrierprotein- → CO2 + 3-Oxohexanoyl-[acp] + ACP  (cytosol)
   Genes: NODE_1_1959198_1960124 or NODE_1_787813_786908 or NODE_1_789092_788139

13. 3-hydroxyacyl-[acyl-carrier-protein] dehydratase (n-C4:0), EC 4.2.1.59, 4.2.1.58, 4.2.1.60, 4.2.1.61
   (R)-3-Hydroxyacyl-[acyl-carrier protein] ⇌ H2O + But-2-enoyl-[acyl-carrier protein]  (cytosol)

14. (3R)-3-Hydroxybutanoyl-[acyl-carrier-protein] hydro-lyase, EC 2.3.1.85, 2.3.1.86
   D-3-Hydroxyhexanoyl-[acp] ⇌ H2O + (2E)-Hexenoyl-[acp]  (cytosol)
   Genes: NODE_1_1959198_1960124 or NODE_1_787813_786908

15. Hexanoyl-[acyl-carrier protein]:malonyl-CoA C-acyltransferase(decarboxylating, oxoacyl- and enoyl-reducing), EC 1.3.1.9
   H+ + NADH + (2E)-Hexenoyl-[acp] → NAD + Hexanoyl-ACP  (cytosol)
   Genes: NODE_1_1959198_1960124 or NODE_1_787813_786908

16. hexanoyl-[acyl-carrier protein]:malonyl-[acyl-carrier-protein] C-acyltransferase (decarboxylating), EC 2.3.1.179, 2.3.1.41
   H+ + Hexanoyl-ACP + Malonyl-acyl-carrierprotein- → CO2 + 3-oxooctanoyl-acp + ACP  (cytosol)
   Genes: NODE_1_1959198_1960124 or NODE_1_787813_786908 or NODE_1_789092_788139

17. Hexanoyl-[acyl-carrier protein]:oxoacyl- and enoyl-reducing and thioester-hydrolysing), EC 2.3.1.86, 2.3.1.85
   H+ + NADPH + (2E)-Hexenoyl-[acp] → NADP + Hexanoyl-ACP  (cytosol)
   Genes: NODE_1_1959198_1960124 or NODE_1_787813_786908

18. (3R)-3-Hydroxypalmitoyl-[acyl-carrier-protein] hydro-lyase, EC 2.3.1.85, 2.3.1.86
   R-3-hydroxypalmitoyl-acyl-carrierprotein- ⇌ H2O + (2E)-Hexadecenoyl-[acp]  (cytosol)
   Genes: NODE_1_1959198_1960124 or NODE_1_787813_786908

19. Hexadecanoyl-[acyl-carrier protein]:malonyl-CoA C-acyltransferase(decarboxylating, oxoacyl- and enoyl-reducing), EC 1.3.1.9
   H+ + NADH + (2E)-Hexadecenoyl-[acp] → NAD + hexadecanoyl-acp  (cytosol)
   Genes: NODE_1_1959198_1960124 or NODE_1_787813_786908

20. Hexadecanoyl-[acyl-carrier protein:malonyl-CoA C-acyltransferase(decarboxylating, oxoacyl- and enoyl-reducing and thioester-hydrolysing), EC 2.3.1.86, 2.3.1.85
   H+ + NADPH + (2E)-Hexadecenoyl-[acp] → NADP + hexadecanoyl-acp  (cytosol)
   Genes: NODE_1_1959198_1960124 or NODE_1_787813_786908

21. trans hexadecenoyl-[acp] reductase, EC 1.3.1.9
   H+ + NADH + (2E)-Hexadecenoyl-[acp] → NAD + Palmitoyl-ACP  (cytosol)
   Genes: NODE_1_787825_786896

22. (3R)-3-Hydroxybutanoyl-[acyl-carrier-protein] hydro-lyase, EC 2.3.1.85, 2.3.1.86
   (R)-3-Hydroxydecanoyl-[acyl-carrier protein] ⇌ H2O + (2E)-Decenoyl-[acp]  (cytosol)
   Genes: NODE_1_1959198_1960124 or NODE_1_787813_786908

23. Decanoyl-[acyl-carrier protein]:malonyl-CoA C-acyltransferase(decarboxylating, oxoacyl- and enoyl-reducing), EC 1.3.1.9
   H+ + NADH + (2E)-Decenoyl-[acp] → NAD + Decanoyl-ACP  (cytosol)
   Genes: NODE_1_1959198_1960124 or NODE_1_787813_786908

24. Decanoyl-[acyl-carrier protein]:malonyl-[acyl-carrier-protein] C-acyltransferase (decarboxylating), EC 2.3.1.179, 2.3.1.41
   H+ + Decanoyl-ACP + Malonyl-acyl-carrierprotein- → CO2 + 3-oxododecanoyl-acp + ACP  (cytosol)
   Genes: NODE_1_1959198_1960124 or NODE_1_787813_786908 or NODE_1_789092_788139

25. fatty-acyl-ACP hydrolase, EC 3.1.2.14
   H2O + Decanoyl-ACP → H+ + ACP + Decanoate  (cytosol)

26. Decanoyl-[acyl-carrier protein]:malonyl-CoA C-acyltransferase(decarboxylating, oxoacyl- and enoyl-reducing and thioester-hydrolysing), EC 2.3.1.86, 2.3.1.85
   H+ + NADPH + (2E)-Decenoyl-[acp] → NADP + Decanoyl-ACP  (cytosol)
   Genes: NODE_1_1959198_1960124 or NODE_1_787813_786908

27. (3R)-3-Hydroxybutanoyl-[acyl-carrier-protein] hydro-lyase, EC 2.3.1.85, 2.3.1.86
   (R)-3-Hydroxyoctanoyl-[acyl-carrier protein] → H2O + (2E)-Octenoyl-[acp]  (cytosol)
   Genes: NODE_1_1959198_1960124 or NODE_1_787813_786908

28. Octanoyl-[acyl-carrier protein]:malonyl-CoA C-acyltransferase(decarboxylating, oxoacyl- and enoyl-reducing), EC 1.3.1.9
   H+ + NADH + (2E)-Octenoyl-[acp] → NAD + Octanoyl-ACP  (cytosol)
   Genes: NODE_1_1959198_1960124 or NODE_1_787813_786908

29. Octanoyl-[acyl-carrier protein]:malonyl-[acyl-carrier-protein] C-acyltransferase (decarboxylating), EC 2.3.1.179, 2.3.1.41
   H+ + Octanoyl-ACP + Malonyl-acyl-carrierprotein- → CO2 + 3-oxodecanoyl-acp + ACP  (cytosol)
   Genes: NODE_1_1959198_1960124 or NODE_1_787813_786908 or NODE_1_789092_788139

30. fatty-acyl-ACP hydrolase, EC 3.1.2.14
   H2O + Octanoyl-ACP → H+ + ACP + octanoate  (cytosol)

31. Octanoyl-[acyl-carrier protein]:malonyl-CoA C-acyltransferase(decarboxylating, oxoacyl- and enoyl-reducing and thioester-hydrolysing), EC 2.3.1.86, 2.3.1.85
   H+ + NADPH + (2E)-Octenoyl-[acp] → NADP + Octanoyl-ACP  (cytosol)
   Genes: NODE_1_1959198_1960124 or NODE_1_787813_786908

32. (3R)-3-Hydroxypalmitoyl-[acyl-carrier-protein] hydro-lyase, EC 2.3.1.85, 2.3.1.86
   HMA ⇌ H2O + (2E)-Tetradecenoyl-[acp]  (cytosol)
   Genes: NODE_1_1959198_1960124 or NODE_1_787813_786908

33. Tetradecanoyl-[acyl-carrier protein]:malonyl-CoA C-acyltransferase(decarboxylating, oxoacyl- and enoyl-reducing), EC 1.3.1.9
   H+ + NADH + (2E)-Tetradecenoyl-[acp] → NAD + Myristoyl-ACP  (cytosol)
   Genes: NODE_1_1959198_1960124 or NODE_1_787813_786908

34. Tetradecanoyl-[acyl-carrier protein]:malonyl-[acyl-carrier-protein] C-acyltransferase (decarboxylating), EC 2.3.1.179, 2.3.1.41
   H+ + Myristoyl-ACP + Malonyl-acyl-carrierprotein- → CO2 + 3-oxohexadecanoyl-acp + ACP  (cytosol)
   Genes: NODE_1_1959198_1960124 or NODE_1_787813_786908 or NODE_1_789092_788139

35. fatty-acyl-ACP hydrolase, EC 3.1.2.14
   H2O + Myristoyl-ACP → H+ + ACP + Myristic acid  (cytosol)

36. Tetradecanoyl-[acyl-carrier protein]:malonyl-CoA C-acyltransferase(decarboxylating, oxoacyl- and enoyl-reducing and thioester-hydrolysing), EC 2.3.1.86, 2.3.1.85
   H+ + NADPH + (2E)-Tetradecenoyl-[acp] → NADP + Myristoyl-ACP  (cytosol)
   Genes: NODE_1_1959198_1960124 or NODE_1_787813_786908

37. Acyl-[acyl-carrier-protein]:malonyl-[acyl-carrier-protein] C-acyltransferase (decarboxylating), EC 2.3.1.179, 2.3.1.41
   H+ + Malonyl-acyl-carrierprotein- + Acetyl-ACP → CO2 + Acetoacetyl-ACP + ACP  (cytosol)
   Genes: NODE_1_1959198_1960124 or NODE_1_787813_786908 or NODE_1_789092_788139

38. Dodecanoyl-[acyl-carrier protein]: malonyl-CoA C-acyltransferase(decarboxylating, oxoacyl- and enoyl-reducing and thioester-hydrolysing), EC 2.3.1.86, 2.3.1.85
   H+ + NADPH + (2E)-Dodecenoyl-[acp] → NADP + Dodecanoyl-ACP  (cytosol)
   Genes: NODE_1_1959198_1960124 or NODE_1_787813_786908

39. acyl-[acyl-carrier-protein]:NAD+ oxidoreductase, EC 1.3.1.9
   H+ + NADH + trans-2,3-Dehydroacyl-[acyl-carrier protein] → NAD + Acyl-[acyl-carrier protein]  (cytosol)
   Genes: NODE_1_787825_786896

40. (3R)-3-Hydroxypalmitoyl-[acyl-carrier protein] hydro-lyase, EC 4.2.1.59, 4.2.1.58, 4.2.1.60, 4.2.1.61
   R-3-hydroxypalmitoyl-acyl-carrierprotein- ⇌ H2O + 2-Hexadecenoyl-[acyl-carrier protein]  (cytosol)

41. rxn07579, EC 1.3.1.9
   H+ + NADH + (2E)-Octadecenoyl-[acp] → NAD + Stearoyl-[acyl-carrier protein]  (cytosol)
   Genes: NODE_1_787825_786896

42. RXN-9548, EC 3.1.2.14
   H2O + Stearoyl-[acyl-carrier protein] → H+ + ACP + ocdca  (cytosol)

43. 3-hydroxyacyl-[acyl-carrier-protein] dehydratase (n-C12:1), EC 4.2.1.59, 4.2.1.58, 4.2.1.60, 4.2.1.61
   (R)-3-hydroxy-cis-dodec-5-enoyl-[acyl-carrier protein] → H2O + trans-3-cis-5-dodecenoyl-[acyl-carrier protein]  (cytosol)

44. enoyl-[acyl-carrier-protein] reductase (NADH) (n-C12:1), EC 1.3.1.9
   H+ + NADH + trans-3-cis-5-dodecenoyl-[acyl-carrier protein] ⇌ NAD + cis-dodec-5-enoyl-[acyl-carrier protein]  (cytosol)
   Genes: NODE_1_787825_786896

45. 3-hydroxyacyl-[acyl-carrier-protein] dehydratase (n-C14:1), EC 4.2.1.59, 4.2.1.58, 4.2.1.60, 4.2.1.61
   (R)-3-hydroxy-cis-myristol-7-eoyl-[acyl-carrier protein] → H2O + trans-3-cis-7-myristoleoyl-[acyl-carrier protein]  (cytosol)

46. enoyl-[acyl-carrier-protein] reductase (NADH) (n-C14:1), EC 1.3.1.9
   H+ + NADH + trans-3-cis-7-myristoleoyl-[acyl-carrier protein] ⇌ NAD + Tetradecenoyl-ACP  (cytosol)
   Genes: NODE_1_787825_786896

47. 3-hydroxyacyl-[acyl-carrier-protein] dehydratase (n-C16:1), EC 4.2.1.59, 4.2.1.58, 4.2.1.60, 4.2.1.61
   (R)-3-hydroxy-cis-palm-9-eoyl-[acyl-carrier protein] → H2O + trans-3-cis-9-palmitoleoyl-[acyl-carrier protein]  (cytosol)

48. enoyl-[acyl-carrier-protein] reductase (NADH) (n-C16:1), EC 1.3.1.9
   H+ + NADH + trans-3-cis-9-palmitoleoyl-[acyl-carrier protein] ⇌ NAD + Hexadecenoyl-ACP  (cytosol)
   Genes: NODE_1_787825_786896

49. 3-hydroxyacyl-[acyl-carrier-protein] dehydratase (n-C18:0), EC 4.2.1.59, 4.2.1.58, 4.2.1.60, 4.2.1.61
   R-3-Hydroxyoctadecanoyl-acyl-carrierprotein- → H2O + trans-octadec-2-enoyl-[acyl-carrier protein]  (cytosol)

50. 3-hydroxyacyl-[acyl-carrier-protein] dehydratase (n-C18:1), EC 4.2.1.59, 4.2.1.58, 4.2.1.60, 4.2.1.61
   (R)-3-hydroxy-cis-vacc-11-enoyl-[acyl-carrier protein] → H2O + trans-3-cis-11-vacceoyl-[acyl-carrier protein]  (cytosol)

51. enoyl-[acyl-carrier-protein] reductase (NADH) (n-C18:1), EC 1.3.1.9
   H+ + NADH + trans-3-cis-11-vacceoyl-[acyl-carrier protein] ⇌ NAD + Octadecenoyl-ACP  (cytosol)
   Genes: NODE_1_787825_786896

52. fatty-acyl-ACP hydrolase, EC 3.1.2.14
   H2O + Octadecanoyl-ACP → H+ + ACP + ocdca  (cytosol)

Genes: NODE_1_1031258_1030212, NODE_2_60617_59652, NODE_2_58036_56651, NODE_1_1959198_1960124, NODE_1_787813_786908, NODE_1_789092_788139, NODE_1_787825_786896, NODE_1_920114_917949